Organism: Homo sapiens
Category: Metabolite Pathway / Metabolic

Description
A triglyceride (TG, triacylglycerol, TAG, or triacylglyceride) is an ester derived from glycerol and three fatty acids. Triglycerides are the main constituents of body fat in humans and other animals, as well as vegetable fat. They are also present in the blood to enable the bidirectional transference of adipose fat and blood glucose from the liver, and are a major component of human skin oils. (Wikipedia) De novo biosynthesis of triglycerides is also known as the phosphatidic acid pathway, and it is mainly associated with the liver and adipose tissue. All membrane-localized enzymes are coloured dark green in the image. First, dihydroxyacetone phosphate (or glycerone phosphate) from glycolysis is used by the cytosolic enzyme glycerol-3-phosphate dehydrogenase [NAD(+)] to synthesize sn-glycerol 3-phosphate. Second, the mitochondrial outer membrane enzyme glycerol-3-phosphate acyltransferase esterifies an acyl-group to the sn-1 position of sn-glycerol 3-phosphate to form 1-acyl-sn-glycerol 3-phosphate (lysophosphatidic acid or LPA). The next three steps are localized to the endoplasmic reticulum membrane. The enzyme 1-acyl-sn-glycerol-3-phosphate acyltransferase converts LPA into phosphatidic acid (1,2-diacyl-sn-glycerol 3-phosphate) by esterifying an acyl-group to the sn-2 position of the glycerol backbone. Next, magnesium-dependent phosphatidate phosphatase catalyzes the conversion of phosphatidic acid into diacylglycerol. Last, the enzyme diacylglycerol O-acyltransferase synthesizes triacylglycerol from diacylglycerol and a fatty acyl-CoA.

Proteins
Glycerol-3-phosphate acyltransferase 1, mitochondrial (GPAM, Q9HCL2); Glycerol-3-phosphate dehydrogenase [NAD(+)], cytoplasmic (GPD1, P21695); 1-acyl-sn-glycerol-3-phosphate acyltransferase alpha (AGPAT1, Q99943); Diacylglycerol O-acyltransferase 1 (DGAT1, O75907); Phosphatidate phosphatase LPIN1 (LPIN1, Q14693)

Metabolites
Anteisopentadecanoyl-CoA; Coenzyme A; DG(21:0/a-15:0/0:0); Dihydroxyacetone phosphate; Glycerol 3-phosphate; Heneicosanoyl-CoA; Hydrogen Ion; Isononadecanoyl-CoA; LPA(21:0/0:0); NAD; NADH; PA(21:0/a-15:0); Phosphate; TG(21:0/a-15:0/i-19:0); Water

Steps
1. NADH + Dihydroxyacetone phosphate + Hydrogen Ion => NAD + Glycerol 3-phosphate; catalyst: Glycerol-3-phosphate dehydrogenase [NAD(+)], cytoplasmic (GPD1)
2. Heneicosanoyl-CoA + Glycerol 3-phosphate => Coenzyme A + LPA(21:0/0:0); catalyst: Glycerol-3-phosphate acyltransferase 1, mitochondrial (GPAM)
3. Anteisopentadecanoyl-CoA + LPA(21:0/0:0) => Coenzyme A + PA(21:0/a-15:0); catalyst: 1-acyl-sn-glycerol-3-phosphate acyltransferase alpha (AGPAT1)
4. Water + PA(21:0/a-15:0) => DG(21:0/a-15:0/0:0) + Phosphate; catalyst: Phosphatidate phosphatase LPIN1 (LPIN1)
5. DG(21:0/a-15:0/0:0) + Isononadecanoyl-CoA => Coenzyme A + TG(21:0/a-15:0/i-19:0); catalyst: Diacylglycerol O-acyltransferase 1 (DGAT1)

Linked pathways
Glycolysis via Dihydroxyacetone phosphate

References
PMID 18238778, PMID 21873652, PMID 16214399, PMID 8944226, PMID 24549054, PMID 7772607, PMID 14702039, PMID 17974005

Pathway: De Novo Triacylglycerol Biosynthesis TG(21:0/a-15:0/i-19:0) (SMP0035571, PW036473)